Path2Models BMID000000140595: Tryptophan metabolism
Organism: Desulfovibrio vulgaris (strain Miyazaki F / DSM 19637)
8 reactions and 4 genes.
The model assigns no subsystems; reactions are grouped by the KEGG pathway of their KEGG reaction, so a group may be only a fragment of its pathway. Arrows are two-way because the pipeline did not curate directions.

1. R02670, EC 1.11.1.21, 1.11.1.6
   2 H(+) + 2 hydrogen peroxide + 2 superoxide + Cinnavalininate ⇌ 2 3-hydroxyanthranilate + 4 dioxygen  (intracellular)
   Genes: DvMF_1242

2. 5-hydroxyindoleacetaldehyde:oxygen oxidoreductase, EC 1.2.3.1
   H(+) + (5-hydroxyindol-3-yl)acetate + hydrogen peroxide ⇌ (5-hydroxyindol-3-yl)acetaldehyde + H2O + dioxygen  (intracellular)
   Genes: DvMF_2633

3. 5-Hydroxyindoleacetaldehyde:NAD+ oxidoreductase, EC 1.2.1.3
   2 H(+) + NADH(2-) + (5-hydroxyindol-3-yl)acetate ⇌ (5-hydroxyindol-3-yl)acetaldehyde + H2O + NAD(+)  (intracellular)
   Genes: DvMF_2633

4. Indole-3-acetaldehyde:NAD+ oxidoreductase, EC 1.2.1.3
   H2O + indole-3-acetaldehyde + NAD(+) ⇌ 2 H(+) + NADH(2-) + indole-3-acetate  (intracellular)
   Genes: DvMF_2633

5. 3-(indol-3-yl)pyruvate carboxy-lyase [(2-indol-3-yl)acetaldehyde-forming], EC 4.1.1.43, 4.1.1.74
   H(+) + 3-(indol-3-yl)pyruvate ⇌ CO(2) + indole-3-acetaldehyde  (intracellular)
   Genes: DvMF_0027

6. 5-Hydroxykynurenamine decarboxy-lyase, EC 4.1.1.28
   H(+) + 5-hydroxy-L-kynurenine ⇌ CO(2) + 5-hydroxykynurenamine  (intracellular)
   Genes: DvMF_2916

7. 5-Hydroxy-L-tryptophan decarboxy-lyase, EC 4.1.1.28
   H(+) + 5-hydroxy-L-tryptophan zwitterion ⇌ CO(2) + serotonin  (intracellular)
   Genes: DvMF_2916

8. L-Tryptophan decarboxy-lyase, EC 4.1.1.28
   H(+) + L-tryptophan zwitterion ⇌ CO(2) + tryptaminium  (intracellular)
   Genes: DvMF_2916